821.4651 (emmamglass/PATHGENN): Sphingolipid metabolism
Organism: Phocaeicola vulgatus
6 reactions and 49 genes.
The model file names no subsystems; reactions are grouped by the subsystem or pathway that their identifiers have in BiGG, VMH, KEGG or MetaCyc, so a group may be only a fragment of its pathway.
Identifiers like bvu:BVU_0746 are KEGG genes, often of other species, which seem to stand in for this genome's matching genes.

reaction | equation | compartment | EC | gene rule | PMID
rxn33707_c: Digalactosylceramide galactohydrolase | Digalactosylceramide + H2O <=> beta D-Galactose + Cerebroside | cytosol | 3.2.1.22 | bvu:BVU_0746 or dori:FH5T_01990 or orh:Ornrh_1411 or bvu:BVU_0736 | -
rxn15443_c: Acylneuraminyl hydrolase | Cerebroside + 5-acetamido-3,5-dideoxy-D-glycero-beta-D-galacto-non-2-ulopyranosonate <=> GM4 + H2O | cytosol | 3.2.1.18 | bvu:BVU_4143 or tpyo:X956_00875 or grw:FTO74_06220 or erm:EYR00_12930 | -
rxn06798_c: Sulfatide sulfohydrolase | Sulfatide + H2O <=> Sulfate + H+ + Cerebroside | cytosol | 3.1.6.1, 3.1.6.8 | est:DN752_23060 or spib:G8759_28460 or psl:Psta_3724 or btho:Btheta7330_04967 or cbae:COR50_12360 or spik:EXU85_28155 or phl:KKY_3091 or rbar:AWN76_017075 or bvu:BVU_3788 | -
rxn15402_c: R06099 | LacCer + H2O <=> Glucocerebroside + alpha-D-Galactose | cytosol | 3.2.1.23 | bvu:BVU_0393 or alus:STSP2_02529 or bvu:BVU_0301 or bdo:EL88_19395 or alus:STSP2_02551 or tsc:TSC_c19250 or dys:G7050_11075 or bvu:BVU_2694 or ttf:THTE_2820 or grs:C7S20_18005 or bvu:BVU_1365 or bvu:BVU_4134 or lrs:PX52LOC_03356 or bvu:BVU_0391 or est:DN752_14270 or pbk:Back11_57910 or alus:STSP2_02709 or echi:FKX85_07850 or bcel:BcellWH2_04483 or bvu:BVU_0607 or vbh:CMV30_05015 or bvu:BVU_3844 or psn:Pedsa_3402 or bvu:BVU_1808 or bvu:BVU_0536 or sbx:CA265_13770 or bvu:BVU_2910 or bvu:BVU_0997 | -
rxn15218_c: D-Glucosyl-N-acylsphingosine glucohydrolase | H2O + Glucocerebroside <=> Ceramide + ALPHA-D-GLUCOSE | cytosol | 3.2.1.45 | kos:KORDIASMS9_02234 or now:GBF35_12415 or pswu:SY83_05260 | -
rxn15216_c: N-Acylsphingosine amidohydrolase | Ceramide + H2O <=> Sphingoid + Fatty acid | cytosol | 3.5.1.23 | chk:D4L85_32730 | -